626932.184 (emmamglass/ProbioticsAndWomensHealth): One carbon pool by folate
Organism: Alistipes indistinctus
13 reactions and 10 genes.
The model file names no subsystems; reactions are grouped by the subsystem or pathway that their identifiers have in BiGG, VMH, KEGG or MetaCyc, so a group may be only a fragment of its pathway.
Identifiers like ald:GFH31_07960 are KEGG genes, often of other species, which seem to stand in for this genome's matching genes.

1. 5-Formyltetrahydrofolate Cyclo-Ligase, EC 6.3.3.2
   5-Formyltetrahydrofolate + ATP => ADP + Phosphate + 5-10-Methenyltetrahydrofolate  (cytosol)
   Genes: ald:GFH31_07960

2. Methenyltetrahydrofolate Cyclohydrolase, EC 3.5.4.9
   H+ + 10-Formyltetrahydrofolate <=> 5-10-Methenyltetrahydrofolate + H2O  (cytosol)
   Genes: ald:GFH31_04615

3. Methylenetetrahydrofolate Dehydrogenase (Nadp+), EC 1.5.1.5
   NADPH + 5-10-Methenyltetrahydrofolate <=> NADP + 5-10-Methylenetetrahydrofolate  (cytosol)
   Genes: ald:GFH31_04615

4. N2-Formyl-N1-(5-phospho-D-ribosyl)glycinamide formyltransferase, EC 2.1.2.2
   2 H+ + Tetrahydrofolate + N-Formyl-GAR <=> H2O + 5-10-Methenyltetrahydrofolate + GAR  (cytosol)
   Genes: ald:GFH31_06600 or ald:GFH31_01680

5. RXN-6321, EC 2.1.2.10
   H+ + 5-Formyltetrahydrofolate => H2O + 5-10-Methenyltetrahydrofolate  (cytosol)
   Genes: ald:GFH31_04150

6. 10-Formyltetrahydrofolate:L-methionyl-tRNA N-formyltransferase, EC 2.1.2.9
   10-Formyltetrahydrofolate + L-Methionyl-tRNA <=> N-Formylmethionyl-tRNA + H+ + Tetrahydrofolate  (cytosol)
   Genes: thep:DYI95_004580 or ald:GFH31_02265 or srb:P148_SR1C001G0826

7. 5,6,7,8-Tetrahydrofolate:Nadp+ Oxidoreductase, EC 1.5.1.3
   Folate + 2 NADPH + 2 H+ <=> 2 NADP + Tetrahydrofolate  (cytosol)
   Genes: ald:GFH31_07280

8. 5,6,7,8-tetrahydrofolate:NADP+ oxidoreductase, EC 1.5.1.3
   NADP + Tetrahydrofolate <=> NADPH + H+ + Dihydrofolate  (cytosol)
   Genes: ald:GFH31_07280

9. Dihydrofolate:NAD+ oxidoreductase, EC 1.5.1.3
   NAD + Dihydrofolate <=> NADH + H+ + Folate  (cytosol)
   Genes: ald:GFH31_07280

10. 5,6,7,8-Tetrahydrofolate:NAD+ oxidoreductase, EC 1.5.1.3
   2 NAD + Tetrahydrofolate <=> 2 NADH + 2 H+ + Folate  (cytosol)
   Genes: ald:GFH31_07280

11. Dihydrofolate:NADP+ oxidoreductase, EC 1.5.1.3
   NADP + Dihydrofolate <=> NADPH + H+ + Folate  (cytosol)
   Genes: ald:GFH31_07280

12. 5,6,7,8-Tetrahydrofolate:NAD+ oxidoreductase, EC 1.5.1.3
   NADH + H+ + Dihydrofolate <=> NAD + Tetrahydrofolate  (cytosol)
   Genes: ald:GFH31_07280

13. Formate--Tetrahydrofolate Ligase, EC 6.3.4.3
   ATP + Formate + Tetrahydrofolate <=> ADP + Phosphate + 10-Formyltetrahydrofolate  (cytosol)
   Genes: asac:ATHSA_0965